AGORA2 Staphylococcus aureus subsp aureus IS 3: Fatty acid oxidation
Organism: Staphylococcus aureus subsp aureus IS 3
9 reactions and 7 genes.

reaction | equation | compartment | EC | gene rule | PMID
acetyl-CoA C-acyltransferase (butanoyl-CoA) (r) | Acetyl-CoA + Butanoyl-CoA <=> 3-Oxohexanoyl-CoA + CoA | cytosol | 2.3.1.16 | (IS3_RS10895 or IS3_RS11540 or IS3_RS12035) or (IS3_RS10895 or IS3_RS12035) | -
acetyl-CoA C-acyltransferase (hexanoyl-CoA) (r) | Acetyl-CoA + Hexanoyl-CoA (n-C6:0CoA) <=> 3-Oxooctanoyl-CoA + CoA | cytosol | 2.3.1.16 | IS3_RS10895 or IS3_RS11540 or IS3_RS12035 | -
acetyl-CoA C-acyltransferase (octanoyl-CoA) (r) | Acetyl-CoA + Octanoyl-CoA (n-C8:0CoA) <=> 3-Oxodecanoyl-CoA + CoA | cytosol | 2.3.1.16 | IS3_RS12035 or IS3_RS10895 or IS3_RS11540 | -
acetyl-CoA C-acyltransferase (decanoyl-CoA) (r) | Acetyl-CoA + Decanoyl-CoA (n-C10:0CoA) <=> 3-Oxododecanoyl-CoA + CoA | cytosol | 2.3.1.16 | IS3_RS11540 or IS3_RS10895 or IS3_RS12035 | -
acetyl-CoA C-acyltransferase (dodecanoyl-CoA) (r) | Acetyl-CoA + Dodecanoyl-CoA (n-C12:0CoA) <=> 3-Oxotetradecanoyl-CoA + CoA | cytosol | 2.3.1.16 | IS3_RS10895 or IS3_RS11540 or IS3_RS12035 | -
acetyl-CoA C-acyltransferase (tetradecanoyl-CoA) (r) | Acetyl-CoA + Tetradecanoyl-CoA (n-C14:0CoA) <=> 3-oxopalmitoyl-CoA(4-) + CoA | cytosol | 2.3.1.16 | IS3_RS12035 or IS3_RS11540 or IS3_RS10895 | -
Acetyl Coenzyme A Carboxylase | Acetyl-CoA + ATP + Bicarbonate => ADP + H+ + Malonyl-CoA + phosphate | cytosol | 6.4.1.2 | IS3_RS17705 or IS3_RS17710 | -
Malonyl Coenzyme A-Acp Transacylase | acyl carrier protein + Malonyl-CoA <=> CoA + Malonyl-[acyl-carrier protein] | cytosol | 2.3.1.85 | IS3_RS06155 | -
Acetyl Coenzyme A Acp Transacylase | acyl carrier protein + Acetyl-CoA <=> Acetyl-ACP + CoA | cytosol | 2.3.1.38 | unknown gene and IS3_RS14400 | -

Genes: IS3_RS10895, IS3_RS11540, IS3_RS12035, IS3_RS17705, IS3_RS17710, IS3_RS14400, IS3_RS06155